. (ModelSEED/MicrobiomeNotebooks): Biotin metabolism
Organism: Acidaminococcus fermentans DSM 20731
4 reactions and 3 genes.
The model file names no subsystems; reactions are grouped by the subsystem or pathway that their identifiers have in BiGG, VMH, KEGG or MetaCyc, so a group may be only a fragment of its pathway.

- ATP + BIOT -> PPi + Biotinyl-5-AMP in the cytosol. Biotin:CoA ligase (AMP-forming) (EC 6.2.1.11, 6.3.4.10, 6.3.4.11), encoded by KEEIED_08115.
- Biotinyl-5-AMP + Apo-[carboxylase] <-> AMP + H+ + Holo-[carboxylase] in the cytosol. Biotinyl-5'-AMP:apo-[carboxylase] ligase (AMP-forming) (EC 6.3.4.10, 6.3.4.11, 6.3.4.15), encoded by KEEIED_08115.
- S-Adenosyl-L-methionine + 8-Amino-7-oxononanoate <-> 7-8-Diaminononanoate + S-Adenosyl-4-methylthio-2-oxobutanoate in the cytosol. S-Adenosyl-L-methionine:8-amino-7-oxononanoate aminotransferase (EC 2.6.1.62), encoded by KEEIED_00315.
- ATP + CO2 + 7-8-Diaminononanoate -> ADP + Phosphate + 3 H+ + Dethiobiotin in the cytosol. 7,8-Diaminononanoate:carbon-dioxide cyclo-ligase (EC 6.3.3.3), encoded by KEEIED_00310.